Organism: Mus musculus
Category: Metabolic

Reactions
1. NADH + Dihydroxyacetone phosphate + Hydrogen Ion => NAD + Glycerol 3-phosphate; enzyme: Glycerol-3-phosphate dehydrogenase [NAD(+)], cytoplasmic (Gpd1)
2. Oleoyl-CoA + Glycerol 3-phosphate => Coenzyme A + LPA(18:1(9Z)/0:0); enzyme: Glycerol-3-phosphate acyltransferase 1, mitochondrial (Gpam)
3. Transport: LPA(18:1(9Z)/0:0) [Mitochondrial Outer Membrane] => LPA(18:1(9Z)/0:0) [Endoplasmic Reticulum Membrane]
4. Linoleoyl-CoA + LPA(18:1(9Z)/0:0) => Coenzyme A + PA(18:1(9Z)/18:2(9Z,12Z)); enzyme: 1-acyl-sn-glycerol-3-phosphate acyltransferase beta (Agpat2)
5. Water + PA(18:1(9Z)/18:2(9Z,12Z)) => DG(18:1(9Z)/18:2(9Z,12Z)/0:0) + Phosphate; enzyme: Phosphatidate phosphatase LPIN1 (Lpin1)
6. DG(18:1(9Z)/18:2(9Z,12Z)/0:0) + Erucoyl-CoA => Coenzyme A + TG(18:1(9Z)/18:2(9Z,12Z)/22:1(13Z)); enzyme: Diacylglycerol O-acyltransferase 1 (Dgat1)

Linked pathways
Glycolysis via Dihydroxyacetone phosphate

Proteins
Diacylglycerol O-acyltransferase 1 (Dgat1, Q9Z2A7); Glycerol-3-phosphate acyltransferase 1, mitochondrial (Gpam, Q61586); Phosphatidate phosphatase LPIN1 (Lpin1, Q91ZP3); 1-acyl-sn-glycerol-3-phosphate acyltransferase beta (Agpat2, Q8K3K7); Glycerol-3-phosphate dehydrogenase [NAD(+)], cytoplasmic (Gpd1, P13707)

Metabolites
Coenzyme A; DG(18:1(9Z)/18:2(9Z,12Z)/0:0); Dihydroxyacetone phosphate; Erucoyl-CoA; Glycerol 3-phosphate; Hydrogen Ion; LPA(18:1(9Z)/0:0); Linoleoyl-CoA; NAD; NADH; Oleoyl-CoA; PA(18:1(9Z)/18:2(9Z,12Z)); Phosphate; TG(18:1(9Z)/18:2(9Z,12Z)/22:1(13Z)); Water

Description
A triglyceride (TG, triacylglycerol, TAG, or triacylglyceride) is an ester derived from glycerol and three fatty acids. Triglycerides are the main constituents of body fat in humans and other animals, as well as vegetable fat. They are also present in the blood to enable the bidirectional transference of adipose fat and blood glucose from the liver, and are a major component of human skin oils (Wikipedia). De novo biosynthesis of triglycerides is also known as the phosphatidic acid pathway, and it is mainly associated with the liver and adipose tissue. All membrane-localized enzymes are coloured dark green in the image. First, dihydroxyacetone phosphate (or glycerone phosphate) from glycolysis is used by the cytosolic enzyme glycerol-3-phosphate dehydrogenase [NAD(+)] to synthesize sn-glycerol 3-phosphate. Second, the mitochondrial outer membrane enzyme glycerol-3-phosphate acyltransferase esterifies an acyl-group to the sn-1 position of sn-glycerol 3-phosphate to form 1-acyl-sn-glycerol 3-phosphate (lysophosphatidic acid or LPA). The next three steps are localized to the endoplasmic reticulum membrane. The enzyme 1-acyl-sn-glycerol-3-phosphate acyltransferase converts LPA into phosphatidic acid (1,2-diacyl-sn-glycerol 3-phosphate) by esterifying an acyl-group to the sn-2 position of the glycerol backbone. Next, magnesium-dependent phosphatidate phosphatase catalyzes the conversion of phosphatidic acid into diacylglycerol. Last, the enzyme diacylglycerol O-acyltransferase synthesizes triacylglycerol from diacylglycerol and a fatty acyl-CoA.

Pathway: De Novo Triacylglycerol Biosynthesis TG(18:1(9Z)/18:2(9Z,12Z)/22:1(13Z)) (SMP0066408, PW067418)